A KEGG organism pathway
Organism: Escherichia coli O157:H7 EDL933 (EHEC) (Prokaryotes > Bacteria > Enterobacteria > Escherichia)
Genes are placed on KEGG's reference pathway by orthology. The organism may not use every step.

Genes:
  wcaJ (Z3211): putative colanic acid biosynthsis UDP-glucose lipid carrier transferase [K03606; EC 2.7.8.31]
  wcaI (Z3214): putative colanic biosynthesis glycosyl transferase [K03208]
  wcaF (Z3218): putative transferase [K03818; EC 2.3.1.-]
  wcaE (Z3219): putative colanic acid biosynthesis glycosyl transferase [K13683; EC 2.4.-.-]
  wcaC (Z3221): putative glycosyl transferase [K13684; EC 2.4.-.-]
  wcaB (Z3222): putative transferase [K03819; EC 2.3.1.-]
  wcaA (Z3223): putative regulator [K25875]
  wcaL (Z3208): putative colanic acid biosynthesis glycosyl transferase [K16703; EC 2.4.-.-]
  wcaK (Z3209): putative galactokinase [K16710]
  rfe (Z5295): UDP-GlcNAc:undecaprenylphosphate GlcNAc-1-phosphate transferase; synthesis of enterobacterial common antigen (ECA) [K02851; EC 2.7.8.33, 2.7.8.35]
  wecG (Z5306): probable UDP-N-acetyl-D-mannosaminuronic acid transferase; synthesis of enterobacterial common antigen (ECA) [K02852; EC 2.4.1.180]
  Z5304: hypothetical protein [K12582; EC 2.4.1.325]
  ycdQ (Z1524): orf, hypothetical protein [K11936; EC 2.4.1.-]
  ycdP (Z1523): orf, hypothetical protein [K11937]
  cysE (Z5034): serine acetyltransferase [K00640; EC 2.3.1.30]

Name of this pathway: Exopolysaccharide biosynthesis - Escherichia coli O157:H7 EDL933 (EHEC)
KEGG pathway ece00543
Class: Metabolism > Glycan biosynthesis and metabolism

Extracellular polysaccharides or exopolysaccharides (EPS) are diverse macromolecules synthesized by microorganisms and secreted into the surrounding environment. Major parts of biofilms for bacterial communities are formed by exopolysaccharides, such as colonic acid, alginate, Psl polysaccharide, poly-N-acetyl-glucosamine and vibrio polysaccharide. Other examples of EPSs include amylovoran and stewartan in plant-pathogenic bacteria, as well as industrially used xanthan.
